trehalose degradation I (low osmolarity) in an organism or community that the file does not name
Subsystem of filtered-Reactions.tbl (DriesClose/Validation-PaRMMoSaHN), a genome-scale metabolic model of an organism or community that the file does not name. It holds 5 reactions and 4 genes.

1. alpha,alpha-Trehalose-6-phosphate phosphoglucohydrolase, EC 3.2.1.93
   H2O + Trehalose 6-phosphate -> D-Glucose + D-glucose-6-phosphate  (cytosol)
   Genes: KMAKEL_03100 or KMAKEL_03110 or KMAKEL_13490

2. ATP:D-glucose 6-phosphotransferase, EC 2.7.1.1, 2.7.1.2
   D-Glucose + ATP -> H+ + ADP + D-glucose-6-phosphate  (cytosol)
   Genes: KMAKEL_04470

3. R06113, EC 3.2.1.93
   H2O + Trehalose 6-phosphate -> beta-D-Glucose + beta-D-Glucose 6-phosphate  (cytosol)
   Genes: KMAKEL_03100 or KMAKEL_03110 or KMAKEL_13490

4. ATP:beta-D-glucose 6-phosphotransferase, EC 2.7.1.1, 2.7.1.2
   beta-D-Glucose + ATP -> H+ + ADP + beta-D-Glucose 6-phosphate  (cytosol)
   Genes: KMAKEL_04470

5. ATP:alpha-D-glucose 6-phosphotransferase, EC 2.7.1.1, 2.7.1.2
   ATP + ALPHA-D-GLUCOSE -> H+ + ADP + 6-O-phosphonato-alpha-D-glucopyranose  (cytosol)
   Genes: KMAKEL_04470